Cardiolipin Biosynthesis CL(i-13:0/i-21:0/24:0/i-24:0) (PW558148)

Organism: Mus musculus
Category: Metabolic
Propagated by homology from PW508004

Reactions among these elements
1. Dihydroxyacetone phosphate + NADH => Glycerol 3-phosphate + NAD; catalyst: Glycerol-3-phosphate dehydrogenase [NAD(+)], cytoplasmic (Gpd1)
2. Isotridecanoyl-CoA + Glycerol 3-phosphate => Coenzyme A + LysoPA(i-13:0/0:0); catalyst: Glycerol-3-phosphate acyltransferase
3. LysoPA(i-13:0/0:0) + Isoheneicosanoyl-CoA => PA(i-13:0/i-21:0) + Coenzyme A; catalyst: 1-Acyl-sn-glycerol-3-phosphate acyltransferase epsilon
4. Cytidine triphosphate + PA(i-13:0/i-21:0) => Pyrophosphate + CDP-DG(i-13:0/i-21:0); catalyst: Phosphatidate cytidylyltransferase 2
5. CDP-DG(i-13:0/i-21:0) + Glycerol 3-phosphate => PGP(i-13:0/i-21:0) + Cytidine monophosphate; catalyst: CDP-diacylglycerol--glycerol-3-phosphate 3-phosphatidyltransferase, mitochondrial

Proteins
Glycerol-3-phosphate dehydrogenase [NAD(+)], cytoplasmic (Gpd1, P13707); Glycerol-3-phosphate dehydrogenase [NAD(+)], cytoplasmic (Gpd1, Q5DTS5); 1-Acyl-sn-glycerol-3-phosphate acyltransferase epsilon (Agpat5, Q9D1E8); 1-acyl-sn-glycerol-3-phosphate acyltransferase epsilon (Agpat5, Q8CGN6); Phosphatidate cytidylyltransferase 2 (Cds2, Q99L43); Phosphatidate cytidylyltransferase 2 (Cds2, Q6NSU1); CDP-diacylglycerol--glycerol-3-phosphate 3-phosphatidyltransferase, mitochondrial (Pgs1, Q8BHF7); CDP-diacylglycerol--glycerol-3-phosphate 3-phosphatidyltransferase, mitochondrial (Pgs1, Q8R4R7); Phosphatidylglycerophosphatase and protein-tyrosine phosphatase 1 (Ptpmt1, Q66GT5); Phosphatidylglycerophosphatase and protein-tyrosine phosphatase 1 (Ptpmt1, Q9D622); Glycerol-3-phosphate acyltransferase; Cardiolipin synthase

Genes in the diagram
Gpam, Crls1

Metabolites
CDP-DG(i-13:0/i-21:0); Coenzyme A; Cytidine monophosphate; Cytidine triphosphate; Dihydroxyacetone phosphate; Glycerol 3-phosphate; Hydrogen Ion; Isoheneicosanoyl-CoA; Isotridecanoyl-CoA; LysoPA(i-13:0/0:0); NAD; NADH; PA(i-13:0/i-21:0); PG(16:0/16:0); PGP(i-13:0/i-21:0); Phosphate; Pyrophosphate; Water

Summary
Cardiolipin (CL) is an important component of the inner mitochondrial membrane where it constitutes about 20% of the total lipid composition. It is essential for the optimal function of numerous enzymes that are involved in mitochondrial energy metabolism (Wikipedia). Cardiolipin biosynthesis occurs mainly in the mitochondria, but there also exists an alternative synthesis route for CDP-diacylglycerol that takes place in the endoplasmic reticulum. This second route may supplement this pathway. All membrane-localized enzymes are coloured dark green in the image. First, dihydroxyacetone phosphate (or glycerone phosphate) from glycolysis is used by the cytosolic enzyme glycerol-3-phosphate dehydrogenase [NAD(+)] to synthesize sn-glycerol 3-phosphate. Second, the mitochondrial outer membrane enzyme glycerol-3-phosphate acyltransferase esterifies an acyl-group to the sn-1 position of sn-glycerol 3-phosphate to form 1-acyl-sn-glycerol 3-phosphate (lysophosphatidic acid or LPA). Third, the enzyme 1-acyl-sn-glycerol-3-phosphate acyltransferase converts LPA into phosphatidic acid (PA or 1,2-diacyl-sn-glycerol 3-phosphate) by esterifying an acyl-group to the sn-2 position of the glycerol backbone. PA is then transferred to the inner mitochondrial membrane to continue cardiolipin synthesis. Fourth, magnesium-dependent phosphatidate cytidylyltransferase catalyzes the conversion of PA into CDP-diacylglycerol. Fifth, CDP-diacylglycerol--glycerol-3-phosphate 3-phosphatidyltransferase synthesizes phosphatidylglycerophosphate (PGP). Sixth, phosphatidylglycerophosphatase and protein-tyrosine phosphatase dephosphorylates PGP to form phosphatidylglycerol (PG). Last, cardiolipin synthase catalyzes the synthesis of cardiolipin by transferring a phosphatidyl group from a second CDP-diacylglycerol to PG. It requires a divalent metal cation cofactor.